One subsystem of Model Exported from COBRA Toolbox (computer-aided-biotech/iMN22HE), a genome-scale metabolic model of an organism or community that the file does not name: 5 reactions and 11 genes.
The model file names no subsystems; reactions are grouped by the subsystem or pathway that their identifiers have in BiGG, VMH, KEGG or MetaCyc, so a group may be only a fragment of its pathway.

1. homospermidine synthase, EC 2.5.1.44
   2 Putrescine ⇌ Homospermidine + Ammonium  (cytosol)

2. inositol 2 dehydrogenase, EC 1.1.1.18
   myo-Inositol + NAD+ ⇌ 2-Inosose + H+ + NADH  (cytosol)
   Genes: G_ANME2D_RS07710 [ANME2D_RS07710] or G_ANME2D_RS12925 [ANME2D_RS12925]

3. ribulose bisphosphate carboxylase, EC 4.1.1.39
   CO2 + H2O + D-Ribulose 1,5-bisphosphate ⇌ 2 3-Phospho-D-glycerate + 2 H+  (cytosol)
   Genes: G_ANME2D_RS15675 [ANME2D_RS15675]

4. pyruvate synthase, EC 1.2.7.1
   CoA + 2 ferredoxin (oxidized) 2[4Fe-4S] + Pyruvate ⇌ Acetyl-CoA + CO2 + 2 ferredoxin (reduced) 2[4Fe-4S] + H+  (cytosol)
   Genes: G_ANME2D_RS10655 [ANME2D_RS10655] or G_ANME2D_RS01285 [ANME2D_RS01285] or G_ANME2D_RS10660 [ANME2D_RS10660] or G_ANME2D_RS01280 [ANME2D_RS01280] or G_ANME2D_RS10645 [ANME2D_RS10645] or G_ANME2D_RS01275 [ANME2D_RS01275] or G_ANME2D_RS10650 [ANME2D_RS10650] or G_ANME2D_RS01290 [ANME2D_RS01290]

5. pyruvate synthase, EC 1.2.7.1
   CO2 + 2 ferredoxin (reduced) 2[4Fe-4S] + H+ + Propanoyl-CoA ⇌ 2-Oxobutanoate + CoA + 2 ferredoxin (oxidized) 2[4Fe-4S]  (cytosol)

Subsystem: Central Metabolism